One subsystem of blankName (saracardoso/Metabolic_Models), a genome-scale metabolic model of Homo sapiens: 74 reactions and 66 genes.

1. MAR00453, EC 1.1.1.1, 1.1.1.2, 1.1.1.21, 1.1.1.72
   glyceraldehyde + H+ + NADPH → glycerol + NADP+  (cytosol)
   Genes: AKR1B1 or AKR1A1 or ADH6 or ADH1A or ADH7 or ADH1B or ADH5 or AKR1B10 or ADH4 or ADH1C
   Evidence: PMID 11716357, 6753936, 6815419, 8916913, 9693960 Closed in the default model.

2. MAR00456, EC 1.2.1.3
   glyceraldehyde + H2O + NAD+ → glycerate + 2 H+ + NADH  (cytosol)
   Genes: ALDH3A2 or ALDH2 or ALDH1B1 or ALDH9A1 or ALDH7A1
   Evidence: PMID 12705826, 170276, 6189823, 6285247, 8155713 Closed in the default model.

3. MAR00458, EC 1.1.1.1, 1.1.1.2, 1.1.1.21, 1.1.1.72
   glycerol + NADP+ → glyceraldehyde + H+ + NADPH  (mitochondria)
   Genes: AKR1B1 or AKR1A1 or ADH6 or ADH1A or ADH7 or ADH1B or ADH5 or AKR1B10 or ADH4 or ADH1C
   Evidence: PMID 11716357, 6753936, 6815419, 8916913, 9693960

4. MAR00459, EC 1.2.1.3
   glyceraldehyde + H2O + NAD+ → glycerate + 2 H+ + NADH  (mitochondria)
   Genes: ALDH3A2 or ALDH2 or ALDH1B1 or ALDH9A1 or ALDH7A1
   Evidence: PMID 12705826, 170276, 6189823, 6285247, 8155713

5. MAR00486, EC 2.3.1.15
   lauroyl-CoA + sn-glycerol-3-phosphate → 1-acylglycerol-3P-laur + CoA  (cytosol)
   Genes: GPAM or GPAT3 or GPAT4 or GPAT2
   Evidence: PMID 12573444, 17170135, 17389595

6. MAR00487, EC 2.3.1.15
   sn-glycerol-3-phosphate + tridecanoyl-CoA → 1-acylglycerol-3P-tridec + CoA  (cytosol)
   Genes: GPAM or GPAT3 or GPAT4 or GPAT2
   Evidence: PMID 12573444, 17170135, 17389595

7. MAR00488, EC 2.3.1.15
   myristoyl-CoA + sn-glycerol-3-phosphate → 1-acylglycerol-3P-myrist + CoA  (cytosol)
   Genes: GPAM or GPAT3 or GPAT4 or GPAT2
   Evidence: PMID 12573444, 17170135, 17389595

8. MAR00489, EC 2.3.1.15
   (9E)-tetradecenoyl-CoA + sn-glycerol-3-phosphate → 1-acylglycerol-3P-9-tetrade + CoA  (cytosol)
   Genes: GPAM or GPAT3 or GPAT4 or GPAT2
   Evidence: PMID 12573444, 17170135, 17389595

9. MAR00490, EC 2.3.1.15
   (7Z)-tetradecenoyl-CoA + sn-glycerol-3-phosphate → 1-acylglycerol-3P-7-tetrade + CoA  (cytosol)
   Genes: GPAM or GPAT3 or GPAT4 or GPAT2
   Evidence: PMID 12573444, 17170135, 17389595

10. MAR00491, EC 2.3.1.15
   5-tetradecenoyl-CoA + sn-glycerol-3-phosphate → 1-acylglycerol-3P-5-tetrade + CoA  (cytosol)
   Genes: GPAM or GPAT3 or GPAT4 or GPAT2
   Evidence: PMID 12573444, 17170135, 17389595

11. MAR00492, EC 2.3.1.15
   pentadecanoyl-CoA + sn-glycerol-3-phosphate → 1-acylglycerol-3P-pentade + CoA  (cytosol)
   Genes: GPAM or GPAT3 or GPAT4 or GPAT2
   Evidence: PMID 12573444, 17170135, 17389595

12. MAR00493, EC 2.3.1.15
   palmitoyl-CoA + sn-glycerol-3-phosphate → 1-acylglycerol-3P-palm + CoA  (cytosol)
   Genes: GPAM or GPAT3 or GPAT4 or GPAT2
   Evidence: PMID 12573444, 17170135, 17389595

13. MAR00494, EC 2.3.1.15
   palmitoleoyl-CoA + sn-glycerol-3-phosphate → 1-acylglycerol-3P-palmn + CoA  (cytosol)
   Genes: GPAM or GPAT3 or GPAT4 or GPAT2
   Evidence: PMID 12573444, 17170135, 17389595 Closed in the default model.

14. MAR00495, EC 2.3.1.15
   7-hexadecenoyl-CoA + sn-glycerol-3-phosphate → 1-acylglycerol-3P-7-hexade + CoA  (cytosol)
   Genes: GPAM or GPAT3 or GPAT4 or GPAT2
   Evidence: PMID 12573444, 17170135, 17389595

15. MAR00496, EC 2.3.1.15
   heptadecanoyl-CoA + sn-glycerol-3-phosphate → 1-acylglycerol-3P-heptade + CoA  (cytosol)
   Genes: GPAM or GPAT3 or GPAT4 or GPAT2
   Evidence: PMID 12573444, 17170135, 17389595

16. MAR00497, EC 2.3.1.15
   (10Z)-heptadecenoyl-CoA + sn-glycerol-3-phosphate → 1-acylglycerol-3P-10-heptade + CoA  (cytosol)
   Genes: GPAM or GPAT3 or GPAT4 or GPAT2
   Evidence: PMID 12573444, 17170135, 17389595

17. MAR00498, EC 2.3.1.15
   9-heptadecenoyl-CoA + sn-glycerol-3-phosphate → 1-acylglycerol-3P-9-heptade + CoA  (cytosol)
   Genes: GPAM or GPAT3 or GPAT4 or GPAT2
   Evidence: PMID 12573444, 17170135, 17389595

18. MAR00499, EC 2.3.1.15
   sn-glycerol-3-phosphate + stearoyl-CoA → 1-acylglycerol-3P-stea + CoA  (cytosol)
   Genes: GPAM or GPAT3 or GPAT4 or GPAT2
   Evidence: PMID 12573444, 17170135, 17389595

19. MAR00500, EC 2.3.1.15
   (13Z)-octadecenoyl-CoA + sn-glycerol-3-phosphate → 1-acylglycerol-3P-13-octade + CoA  (cytosol)
   Genes: GPAM or GPAT3 or GPAT4 or GPAT2
   Evidence: PMID 12573444, 17170135, 17389595

20. MAR00501, EC 2.3.1.15
   cis-vaccenoyl-CoA + sn-glycerol-3-phosphate → 1-acylglycerol-3P-cis-vac + CoA  (cytosol)
   Genes: GPAM or GPAT3 or GPAT4 or GPAT2
   Evidence: PMID 12573444, 17170135, 17389595

21. MAR00502, EC 2.3.1.15
   oleoyl-CoA + sn-glycerol-3-phosphate → 1-acylglycerol-3P-ol + CoA  (cytosol)
   Genes: GPAM or GPAT3 or GPAT4 or GPAT2
   Evidence: PMID 12573444, 17170135, 17389595

22. MAR00503, EC 2.3.1.15
   (9E)-octadecenoyl-CoA + sn-glycerol-3-phosphate → 1-acylglycerol-3P-9-octade + CoA  (cytosol)
   Genes: GPAM or GPAT3 or GPAT4 or GPAT2
   Evidence: PMID 12573444, 17170135, 17389595

23. MAR00504, EC 2.3.1.15
   (7Z)-octadecenoyl-CoA + sn-glycerol-3-phosphate → 1-acylglycerol-3P-7-octade + CoA  (cytosol)
   Genes: GPAM or GPAT3 or GPAT4 or GPAT2
   Evidence: PMID 12573444, 17170135, 17389595

24. MAR00505, EC 2.3.1.15
   (6Z,9Z)-octadecadienoyl-CoA + sn-glycerol-3-phosphate → 1-acylglycerol-3P-6,9-octa + CoA  (cytosol)
   Genes: GPAM or GPAT3 or GPAT4 or GPAT2
   Evidence: PMID 12573444, 17170135, 17389595

25. MAR00506, EC 2.3.1.15
   nonadecanoyl-CoA + sn-glycerol-3-phosphate → 1-acylglycerol-3P-nanode + CoA  (cytosol)
   Genes: GPAM or GPAT3 or GPAT4 or GPAT2

26. MAR00507, EC 2.3.1.15
   eicosanoyl-CoA + sn-glycerol-3-phosphate → 1-acylglycerol-3P-eico + CoA  (cytosol)
   Genes: GPAM or GPAT3 or GPAT4 or GPAT2
   Evidence: PMID 12573444, 17170135, 17389595

27. MAR00508, EC 2.3.1.15
   (13Z)-eicosenoyl-CoA + sn-glycerol-3-phosphate → 1-acylglycerol-3P-13-eicose + CoA  (cytosol)
   Genes: GPAM or GPAT3 or GPAT4 or GPAT2
   Evidence: PMID 12573444, 17170135, 17389595

28. MAR00509, EC 2.3.1.15
   (11Z)-eicosenoyl-CoA + sn-glycerol-3-phosphate → 1-acylglycerol-3P-11-eico + CoA  (cytosol)
   Genes: GPAM or GPAT3 or GPAT4 or GPAT2
   Evidence: PMID 12573444, 17170135, 17389595

29. MAR00510, EC 2.3.1.15
   9-eicosenoyl-CoA + sn-glycerol-3-phosphate → 1-acylglycerol-3P-9-eicose + CoA  (cytosol)
   Genes: GPAM or GPAT3 or GPAT4 or GPAT2
   Evidence: PMID 12573444, 17170135, 17389595

30. MAR00511, EC 2.3.1.15
   (8Z,11Z)-eicosadienoyl-CoA + sn-glycerol-3-phosphate → 1-acylglycerol-3P-8,11-eico + CoA  (cytosol)
   Genes: GPAM or GPAT3 or GPAT4 or GPAT2
   Evidence: PMID 12573444, 17170135, 17389595

31. MAR00512, EC 2.3.1.15
   (5Z,8Z,11Z)-eicosatrienoyl-CoA + sn-glycerol-3-phosphate → 1-acylglycerol-3P-5,8,11-eico + CoA  (cytosol)
   Genes: GPAM or GPAT3 or GPAT4 or GPAT2
   Evidence: PMID 12573444, 17170135, 17389595

32. MAR00513, EC 2.3.1.15
   heneicosanoyl-CoA + sn-glycerol-3-phosphate → 1-acylglycerol-3P-heneico + CoA  (cytosol)
   Genes: GPAM or GPAT3 or GPAT4 or GPAT2

33. MAR00514, EC 2.3.1.15
   docosanoyl-CoA + sn-glycerol-3-phosphate → 1-acylglycerol-3P-docosa + CoA  (cytosol)
   Genes: GPAM or GPAT3 or GPAT4 or GPAT2
   Evidence: PMID 12573444, 17170135, 17389595

34. MAR00515, EC 2.3.1.15
   (13Z)-docosenoyl-CoA + sn-glycerol-3-phosphate → 1-acylglycerol-3P-13-docose + CoA  (cytosol)
   Genes: GPAM or GPAT3 or GPAT4 or GPAT2
   Evidence: PMID 12573444, 17170135, 17389595

35. MAR00516, EC 2.3.1.15
   (11Z)-docosenoyl-CoA + sn-glycerol-3-phosphate → 1-acylglycerol-3P-11-docose + CoA  (cytosol)
   Genes: GPAM or GPAT3 or GPAT4 or GPAT2
   Evidence: PMID 12573444, 17170135, 17389595

36. MAR00517, EC 2.3.1.15
   sn-glycerol-3-phosphate + tricosanoyl-CoA → 1-acylglycerol-3P-trico + CoA  (cytosol)
   Genes: GPAM or GPAT3 or GPAT4 or GPAT2
   Evidence: PMID 12573444, 17170135, 17389595

37. MAR00518, EC 2.3.1.15
   sn-glycerol-3-phosphate + tetracosanoyl-CoA → 1-acylglycerol-3P-tetraco + CoA  (cytosol)
   Genes: GPAM or GPAT3 or GPAT4 or GPAT2
   Evidence: PMID 12573444, 17170135, 17389595

38. MAR00519, EC 2.3.1.15
   (15Z)-tetracosenoyl-CoA + sn-glycerol-3-phosphate → 1-acylglycerol-3P-15-tetra + CoA  (cytosol)
   Genes: GPAM or GPAT3 or GPAT4 or GPAT2
   Evidence: PMID 12573444, 17170135, 17389595

39. MAR00520, EC 2.3.1.15
   hexacosanoyl-CoA + sn-glycerol-3-phosphate → 1-acylglycerol-3P-hexacosa + CoA  (cytosol)
   Genes: GPAM or GPAT3 or GPAT4 or GPAT2
   Evidence: PMID 12573444, 17170135, 17389595

40. MAR00521, EC 2.3.1.15
   hexacosenoyl-CoA + sn-glycerol-3-phosphate → 1-acylglycerol-3P-hexecose + CoA  (cytosol)
   Genes: GPAM or GPAT3 or GPAT4 or GPAT2
   Evidence: PMID 12573444, 17170135, 17389595

41. MAR00522, EC 2.3.1.15
   linolenoyl-CoA + sn-glycerol-3-phosphate → 1-acylglycerol-3P-linolen + CoA  (cytosol)
   Genes: GPAM or GPAT3 or GPAT4 or GPAT2
   Evidence: PMID 12573444, 17170135, 17389595

42. MAR00523, EC 2.3.1.15
   (6Z,9Z,12Z,15Z)-octadecatetraenoyl-CoA + sn-glycerol-3-phosphate → 1-acylglycerol-3P-6,9,12,15-octa + CoA  (cytosol)
   Genes: GPAM or GPAT3 or GPAT4 or GPAT2
   Evidence: PMID 12573444, 17170135, 17389595

43. MAR00524, EC 2.3.1.15
   (8Z,11Z,14Z,17Z)-eicosatetraenoyl-CoA + sn-glycerol-3-phosphate → 1-acylglycerol-3P-8,11,14,17-eico + CoA  (cytosol)
   Genes: GPAM or GPAT3 or GPAT4 or GPAT2
   Evidence: PMID 12573444, 17170135, 17389595

44. MAR00525, EC 2.3.1.15
   (5Z,8Z,11Z,14Z,17Z)-eicosapentaenoyl-CoA + sn-glycerol-3-phosphate → 1-acylglycerol-3P-5,8,11,14,17-eico + CoA  (cytosol)
   Genes: GPAM or GPAT3 or GPAT4 or GPAT2
   Evidence: PMID 12573444, 17170135, 17389595

45. MAR00526, EC 2.3.1.15
   (7Z,10Z,13Z,16Z,19Z)-docosapentaenoyl-CoA + sn-glycerol-3-phosphate → 1-acylglycerol-3P-7,10,13,16,19-docosa + CoA  (cytosol)
   Genes: GPAM or GPAT3 or GPAT4 or GPAT2
   Evidence: PMID 12573444, 17170135, 17389595

46. MAR00527, EC 2.3.1.15
   (9Z,12Z,15Z,18Z,21Z)-tetracosapentaenoyl-CoA + sn-glycerol-3-phosphate → 1-acylglycerol-3P-9,12,15,18,21-tetra + CoA  (cytosol)
   Genes: GPAM or GPAT3 or GPAT4 or GPAT2
   Evidence: PMID 12573444, 17170135, 17389595

47. MAR00528, EC 2.3.1.15
   (6Z,9Z,12Z,15Z,18Z,21Z)-tetracosahexaenoyl-CoA + sn-glycerol-3-phosphate → 1-acylglycerol-3P-6,9,12,15,18,21-tetra + CoA  (cytosol)
   Genes: GPAM or GPAT3 or GPAT4 or GPAT2
   Evidence: PMID 12573444, 17170135, 17389595

48. MAR00529, EC 2.3.1.15
   (4Z,7Z,10Z,13Z,16Z,19Z)-docosahexaenoyl-CoA + sn-glycerol-3-phosphate → 1-acylglycerol-3P-4,7,10,13,16,19-doco + CoA  (cytosol)
   Genes: GPAM or GPAT3 or GPAT4 or GPAT2
   Evidence: PMID 12573444, 17170135, 17389595

49. MAR00530, EC 2.3.1.15
   (11Z,14Z,17Z)-eicosatrienoyl-CoA + sn-glycerol-3-phosphate → 1-acylglycerol-3P-11,14,17-eico + CoA  (cytosol)
   Genes: GPAM or GPAT3 or GPAT4 or GPAT2
   Evidence: PMID 12573444, 17170135, 17389595

50. MAR00531, EC 2.3.1.15
   13,16,19-docosatrienoyl-CoA + sn-glycerol-3-phosphate → 1-acylglycerol-3P-13,16,19-doco + CoA  (cytosol)
   Genes: GPAM or GPAT3 or GPAT4 or GPAT2
   Evidence: PMID 12573444, 17170135, 17389595

51. MAR00532, EC 2.3.1.15
   10,13,16,19-docosatetraenoyl-CoA + sn-glycerol-3-phosphate → 1-acylglycerol-3P-10,13,16,19-doco + CoA  (cytosol)
   Genes: GPAM or GPAT3 or GPAT4 or GPAT2
   Evidence: PMID 12573444, 17170135, 17389595

52. MAR00533, EC 2.3.1.15
   12,15,18,21-tetracosatetraenoyl-CoA + sn-glycerol-3-phosphate → 1-acylglycerol-3P-12,15,18,21-tetra + CoA  (cytosol)
   Genes: GPAM or GPAT3 or GPAT4 or GPAT2
   Evidence: PMID 12573444, 17170135, 17389595

53. MAR00534, EC 2.3.1.15
   linoleoyl-CoA + sn-glycerol-3-phosphate → 1-acylglycerol-3P-lin + CoA  (cytosol)
   Genes: GPAM or GPAT3 or GPAT4 or GPAT2
   Evidence: PMID 12573444, 17170135, 17389595

54. MAR00535, EC 2.3.1.15
   gamma-linolenoyl-CoA + sn-glycerol-3-phosphate → 1-acylglycerol-3P-gamma-lin + CoA  (cytosol)
   Genes: GPAM or GPAT3 or GPAT4 or GPAT2
   Evidence: PMID 12573444, 17170135, 17389595

55. MAR00536, EC 2.3.1.15
   dihomo-gamma-linolenoyl-CoA + sn-glycerol-3-phosphate → 1-acylglycerol-3P-dihomo-gamma + CoA  (cytosol)
   Genes: GPAM or GPAT3 or GPAT4 or GPAT2
   Evidence: PMID 12573444, 17170135, 17389595

56. MAR00537, EC 2.3.1.15
   arachidonyl-CoA + sn-glycerol-3-phosphate → 1-acylglycerol-3P-arach + CoA  (cytosol)
   Genes: GPAM or GPAT3 or GPAT4 or GPAT2
   Evidence: PMID 12573444, 17170135, 17389595

57. MAR00538, EC 2.3.1.15
   (7Z,10Z,13Z,16Z)-docosatetraenoyl-CoA + sn-glycerol-3-phosphate → 1-acylglycerol-3P-7,10,13,16-docosa + CoA  (cytosol)
   Genes: GPAM or GPAT3 or GPAT4 or GPAT2
   Evidence: PMID 12573444, 17170135, 17389595

58. MAR00539, EC 2.3.1.15
   (9Z,12Z,15Z,18Z)-tetracosatetraenoyl-CoA + sn-glycerol-3-phosphate → 1-acylglycerol-3P-9,12,15,18-tetraco + CoA  (cytosol)
   Genes: GPAM or GPAT3 or GPAT4 or GPAT2
   Evidence: PMID 12573444, 17170135, 17389595

59. MAR00540, EC 2.3.1.15
   (6Z,9Z,12Z,15Z,18Z)-tetracosapentaenoyl-CoA + sn-glycerol-3-phosphate → 1-acylglycerol-3P-6,9,12,15,18-tetraco + CoA  (cytosol)
   Genes: GPAM or GPAT3 or GPAT4 or GPAT2
   Evidence: PMID 12573444, 17170135, 17389595

60. MAR00541, EC 2.3.1.15
   (4Z,7Z,10Z,13Z,16Z)-docosapentaenoyl-CoA + sn-glycerol-3-phosphate → 1-acylglycerol-3P-4,7,10,13,16-docosa + CoA  (cytosol)
   Genes: GPAM or GPAT3 or GPAT4 or GPAT2
   Evidence: PMID 12573444, 17170135, 17389595

61. MAR00542, EC 2.3.1.15
   (11Z,14Z)-eicosadienoyl-CoA + sn-glycerol-3-phosphate → 1-acylglycerol-3P-11,14-eicosa + CoA  (cytosol)
   Genes: GPAM or GPAT3 or GPAT4 or GPAT2
   Evidence: PMID 12573444, 17170135, 17389595

62. MAR00543, EC 2.3.1.15
   (13Z,16Z)-docosadienoyl-CoA + sn-glycerol-3-phosphate → 1-acylglycerol-3P-13,16-docosa + CoA  (cytosol)
   Genes: GPAM or GPAT3 or GPAT4 or GPAT2
   Evidence: PMID 12573444, 17170135, 17389595

63. MAR00544, EC 2.3.1.15
   10,13,16-docosatrienoyl-CoA + sn-glycerol-3-phosphate → 1-acylglycerol-3P-10,13,16-docosa + CoA  (cytosol)
   Genes: GPAM or GPAT3 or GPAT4 or GPAT2
   Evidence: PMID 12573444, 17170135, 17389595

64. MAR00673, EC 2.7.1.94
   1-acylglycerol-LD-TG1 pool + ATP → ADP + H+ + 1-acylglycerol-3P pool  (cytosol)
   Genes: AGK Closed in the default model.

65. MAR00588, EC 2.3.1.51
   1-acylglycerol-3P pool + acyl-CoA pool → CoA + phosphatidate-LD-TAG pool  (cytosol)
   Genes: ABHD5 or AGPAT4 or MBOAT2 or AGPAT5 or AGPAT3 or AGPAT2 or MBOAT1 or LCLAT1 or AGPAT1
   Evidence: PMID 16620771

66. MAR00596, EC 3.1.3.4
   H2O + phosphatidate-LD-TAG pool → 1,2-diacylglycerol-LD-TAG pool + Pi  (cytosol)
   Genes: PLPP1 or LPIN2 or PLPPR2 or PLPPR4 or PLPPR3 or LPIN3 or LPIN1 or PLPP2 or PLPP5 or PLPP3 or PLPP4
   Evidence: PMID 15258914, 8403799

67. MAR00674, EC 2.7.1.94
   1-acylglycerol-LD-PC pool + ATP → ADP + H+ + 1-acylglycerol-3P pool  (cytosol)
   Genes: AGK Closed in the default model.

68. MAR00675, EC 2.7.1.94
   1-acylglycerol-LD-PE pool + ATP → ADP + H+ + 1-acylglycerol-3P pool  (cytosol)
   Genes: AGK Closed in the default model.

69. MAR00676, EC 2.7.1.94
   1-acylglycerol-LD-PS pool + ATP → ADP + H+ + 1-acylglycerol-3P pool  (cytosol)
   Genes: AGK Closed in the default model.

70. MAR00677, EC 2.7.1.94
   1-acylglycerol-LD-PI pool + ATP → ADP + H+ + 1-acylglycerol-3P pool  (cytosol)
   Genes: AGK Closed in the default model.

71. MAR00678, EC 2.7.1.94
   1-acylglycerol-LD-SM pool + ATP → ADP + H+ + 1-acylglycerol-3P pool  (cytosol)
   Genes: AGK Closed in the default model.

72. MAR04296, EC 4.2.3.2
   ethanolamine-phosphate + H2O → acetaldehyde + H+ + NH3 + Pi  (cytosol)
   Genes: ETNPPL
   Evidence: PMID 5498429 Closed in the default model.

73. MAR04390, EC 3.1.3.1
   DHAP + H2O → glycerone + Pi  (extracellular)
   Genes: ALPL or ALPP or ALPG or ALPI
   Evidence: PMID 1730777, 3042787 Closed in the default model.

74. MAR05254, EC 3.1.1.4
   H2O + PC-LD pool → 2-lysolecithin pool + H+ + fatty acid pool  (lysosome)
   Genes: PLA2G10 or PLA2G3 or PLA2G4C or PLA2G4A or PLA2G2D or PLA2G12A or PLA2G5 or PLA2G12B or PLA2G2F or PLA2G4D or PLB1 or PLA2G4F or JMJD7-PLA2G4B or PLA2G1B or PLAAT3 or PLA2G6 or PLA2G2C or PLA2G4E or PLA2G2A or PLA2G2E or PLA2G4B
   Evidence: PMID 11275266, 14744027, 7356635 Closed in the default model.

Subsystem: Glycerolipid metabolism